One subsystem of SRR9274985.asm1 (Gibbons-Lab/2021_microbiome_course_data), a genome-scale metabolic model of an organism or community that the file does not name: 8 reactions and 3 genes.
The model file names no subsystems; reactions are grouped by the subsystem or pathway that their identifiers have in BiGG, VMH, KEGG or MetaCyc, so a group may be only a fragment of its pathway.

1. NAD kinase  GTP, EC 2.7.1.23
   GTP + NAD+ => GDP + H+ + NADP+  (cytosol)
   Genes: k141_23_45

2. NAD kinase  dATP, EC 2.7.1.23
   DATP + NAD+ => DADP + H+ + NADP+  (cytosol)
   Genes: k141_23_45

3. NAD kinase  dGTP, EC 2.7.1.23
   DGTP + NAD+ => DGDP + H+ + NADP+  (cytosol)
   Genes: k141_23_45

4. NAD kinase  dCTP, EC 2.7.1.23
   DCTP + NAD+ => DCDP + H+ + NADP+  (cytosol)
   Genes: k141_23_45

5. NAD kinase  dTTP, EC 2.7.1.23
   DTTP + NAD+ => DTDP + H+ + NADP+  (cytosol)
   Genes: k141_23_45

6. Phosphoribosylformylglycinamidine synthase, EC 6.3.5.3
   ATP + N2-Formyl-N1-(5-phospho-D-ribosyl)glycinamide + L-Glutamine + H2O => ADP + 2-(Formamido)-N1-(5-phospho-D-ribosyl)acetamidine + L-Glutamate + 2 H+ + Phosphate  (cytosol)
   Genes: k141_36_8

7. Phosphoribosylaminoimidazole synthetase, EC 6.3.3.1
   ATP + 2-(Formamido)-N1-(5-phospho-D-ribosyl)acetamidine => ADP + 5-amino-1-(5-phospho-D-ribosyl)imidazole + H+ + Phosphate  (cytosol)
   Genes: k141_36_24

8. Uricase, EC 1.7.3.3
   2 H2O + O2 + Urate => Allantoin + CO2 + Hydrogen peroxide  (cytosol)

Subsystem: Nucleotides and nucleic acids